# RNA polymerase - Actinomyces sp. oral taxon 897
KEGG pathway acto03020
Organism: Actinomyces sp. oral taxon 897 (Prokaryotes > Bacteria > Actinomycetota > Actinomyces)
Derived from the reference map by orthology, which does not show that the pathway is active here.
Class: Genetic Information Processing > Transcription

Genes:
  rpoB (C3V41_07100): DNA-directed RNA polymerase subunit beta [K03043; EC 2.7.7.6]
  rpoC (C3V41_07095): DNA-directed RNA polymerase subunit beta' [K03046; EC 2.7.7.6]
  C3V41_06605: DNA-directed RNA polymerase subunit alpha [K03040; EC 2.7.7.6]
  C3V41_03545: DNA-directed RNA polymerase subunit omega [K03060; EC 2.7.7.6]
